# Aminobenzoate degradation - Thermus thermophilus JL-18
KEGG pathway ttl00627
Organism: Thermus thermophilus JL-18 (Prokaryotes > Bacteria > Deinococcota > Thermus)
Derived from the reference map by orthology, which does not show that the pathway is active here.
Class: Metabolism > Xenobiotics biodegradation and metabolism

[Reactions]
  Benzoyl phosphate => Benzoate. Benzoyl phosphate + H2O <=> Benzoate + Orthophosphate (R01421, EC 3.6.1.7). Catalysed by acylphosphatase: TtJL18_1508.
  Phenol => 4-Hydroxybenzoate. 4-Hydroxybenzoate <=> Phenol + CO2 (R01238, EC 4.1.1.61). Catalysed by flavin prenyltransferase: TtJL18_1999.
